Path2Models BMID000000141947: C5-Branched dibasic acid metabolism
Organism: Nocardiopsis dassonvillei (strain ATCC 23218 / DSM 43111 / IMRU 509 / JCM 7437 / NCTC 10488)
5 reactions and 10 genes.
The model assigns no subsystems; reactions are grouped by the KEGG pathway of their KEGG reaction, so a group may be only a fragment of its pathway. Arrows are two-way because the pipeline did not curate directions.

1. R03898, EC 4.2.1.35
   H2O + citraconate(2-) <-> D-erythro-3-methylmalate(2-)  (intracellular)
   Genes: Ndas_0185 or Ndas_0186

2. (2R,3S)-3-methylmalate:NAD+ oxidoreductase, EC 1.1.1.85, 1.1.1.n5
   NADH(2-) + CO(2) + 2-oxobutanoate <-> D-erythro-3-methylmalate(2-) + NAD(+)  (intracellular)
   Genes: Ndas_0175

3. (R)-2-Methylmalate hydro-lyase, EC 4.2.1.35
   H2O + citraconate(2-) <-> D-citramalate(2-)  (intracellular)
   Genes: Ndas_0185 or Ndas_0186

4. pyruvate:pyruvate acetaldehydetransferase (decarboxylating), EC 2.2.1.6, 4.1.3.18
   H(+) + 2 pyruvate <-> CO(2) + 2-acetyllactate  (intracellular)
   Genes: Ndas_0171 or Ndas_0172 or Ndas_0915 or Ndas_4120

5. Itaconate:CoA ligase (ADP-forming), EC 6.2.1.5
   CoA + itaconate(2-) + ATP <-> itaconyl-CoA(5-) + ADP + phosphate  (intracellular)
   Genes: Ndas_0060 or Ndas_0061 or Ndas_4116

Genes: Ndas_0185, Ndas_0186, Ndas_0175, Ndas_0171, Ndas_0172, Ndas_0915, Ndas_4120, Ndas_0060, Ndas_0061, Ndas_4116